One subsystem of AGORA2 Escherichia coli MP021552 11, a genome-scale metabolic model of Escherichia coli MP021552 11, version 2.01: 3 reactions and 9 genes.

reaction | equation | compartment | EC | gene rule | PMID
Superoxide Dismutase | 2 H+ + 2 superoxide -> Hydrogen peroxide + O2 | cytosol | 1.15.1.1 | ECMP02155211_RS23005 or (ECMP02155211_RS11500 or WP_000007283.1) or ECMP02155211_RS11450 or WP_001297064.1 or WP_001296937.1 | -
hydrogen peroxide reductase (thioredoxin) | Hydrogen peroxide + Reduced thioredoxin -> 2 H2O + Oxidized thioredoxin | cytosol | 1.11.1.7 | ECMP02155211_RS11700 | -
Hydrogen-Peroxide:Hydrogen-Peroxide Oxidoreductase Ec:1.11.1.6 | 2 Hydrogen peroxide -> 2 H2O + O2 | cytosol | 1.11.1.6 | (ECMP02155211_RS12255 or ECMP02155211_RS23205) or (ECMP02155211_RS12255 or ECMP02155211_RS23205) | -

Genes: ECMP02155211_RS23005, ECMP02155211_RS11500, WP_000007283.1, ECMP02155211_RS11450, WP_001297064.1, WP_001296937.1, ECMP02155211_RS11700, ECMP02155211_RS12255, ECMP02155211_RS23205

Subsystem: ROS detoxification